EMBL GEMs Corynebacterium aurimucosum 1237 CAUR: Transport, Inner Membrane
Organism: Corynebacterium aurimucosum 1237 CAUR
108 reactions and 37 genes.
The model file names no subsystems; reactions are grouped by the subsystem or pathway that their identifiers have in BiGG, VMH, KEGG or MetaCyc, so a group may be only a fragment of its pathway.

reaction | equation | compartment | EC | gene rule | PMID
1,2 diacylglycerol transport via flipping (periplasm to cytoplasm, n-C12:0) | 1,2-Diacyl-sn-glycerol (didodecanoyl, n-C12:0) [periplasm] → 1,2-Diacyl-sn-glycerol (didodecanoyl, n-C12:0) [cytosol] | several | - | - | -
1,2 diacylglycerol transport via flipping (periplasm to cytoplasm, n-C14:0) | 1,2-Diacyl-sn-glycerol (ditetradecanoyl, n-C14:0) [periplasm] → 1,2-Diacyl-sn-glycerol (ditetradecanoyl, n-C14:0) [cytosol] | several | - | - | -
1,2 diacylglycerol transport via flipping (periplasm to cytoplasm, n-C14:1) | 1,2-Diacyl-sn-glycerol (ditetradec-7-enoyl, n-C14:1) [periplasm] → 1,2-Diacyl-sn-glycerol (ditetradec-7-enoyl, n-C14:1) [cytosol] | several | - | - | -
1,2 diacylglycerol transport via flipping (periplasm to cytoplasm, n-C16:0) | 1,2-Diacyl-sn-glycerol (dihexadecanoyl, n-C16:0) [periplasm] → 1,2-Diacyl-sn-glycerol (dihexadecanoyl, n-C16:0) [cytosol] | several | - | - | -
1,2 diacylglycerol transport via flipping (periplasm to cytoplasm, n-C16:1) | 1,2-Diacyl-sn-glycerol (dihexadec-9-enoyl, n-C16:1) [periplasm] → 1,2-Diacyl-sn-glycerol (dihexadec-9-enoyl, n-C16:1) [cytosol] | several | - | - | -
1,2 diacylglycerol transport via flipping (periplasm to cytoplasm, n-C18:0) | 1,2-Diacyl-sn-glycerol (dioctadecanoyl, n-C18:0) [periplasm] → 1,2-Diacyl-sn-glycerol (dioctadecanoyl, n-C18:0) [cytosol] | several | - | - | -
1,2 diacylglycerol transport via flipping (periplasm to cytoplasm, n-C18:1) | 1,2-Diacyl-sn-glycerol (dioctadec-11-enoyl, n-C18:1) [periplasm] → 1,2-Diacyl-sn-glycerol (dioctadec-11-enoyl, n-C18:1) [cytosol] | several | - | - | -
2-Acyl-sn-glycero-3-phosphoethanolamine (n-C12:0) transporter via facilitated diffusion (periplasm) | 2-Acyl-sn-glycero-3-phosphoethanolamine (n-C12:0) [periplasm] → 2-Acyl-sn-glycero-3-phosphoethanolamine (n-C12:0) [cytosol] | several | - | - | -
2-Acyl-sn-glycero-3-phosphoethanolamine (n-C14:0) transporter via facilitated diffusion (periplasm) | 2-Acyl-sn-glycero-3-phosphoethanolamine (n-C14:0) [periplasm] → 2-Acyl-sn-glycero-3-phosphoethanolamine (n-C14:0) [cytosol] | several | - | - | -
2-Acyl-sn-glycero-3-phosphoethanolamine (n-C14:1) transporter via facilitated diffusion (periplasm) | 2-Acyl-sn-glycero-3-phosphoethanolamine (n-C14:1) [periplasm] → 2-Acyl-sn-glycero-3-phosphoethanolamine (n-C14:1) [cytosol] | several | - | - | -
2-Acyl-sn-glycero-3-phosphoethanolamine (n-C16:0) transporter via facilitated diffusion (periplasm) | 2-Acyl-sn-glycero-3-phosphoethanolamine (n-C16:0) [periplasm] → 2-Acyl-sn-glycero-3-phosphoethanolamine (n-C16:0) [cytosol] | several | - | - | -
2-Acyl-sn-glycero-3-phosphoethanolamine (n-C16:1) transporter via facilitated diffusion (periplasm) | 2-Acyl-sn-glycero-3-phosphoethanolamine (n-C16:1) [periplasm] → 2-Acyl-sn-glycero-3-phosphoethanolamine (n-C16:1) [cytosol] | several | - | - | -
2-Acyl-sn-glycero-3-phosphoethanolamine (n-C18:0) transporter via facilitated diffusion (periplasm) | 2-Acyl-sn-glycero-3-phosphoethanolamine (n-C18:0) [periplasm] → 2-Acyl-sn-glycero-3-phosphoethanolamine (n-C18:0) [cytosol] | several | - | - | -
2-Acyl-sn-glycero-3-phosphoethanolamine (n-C18:1) transporter via facilitated diffusion (periplasm) | 2-Acyl-sn-glycero-3-phosphoethanolamine (n-C18:1) [periplasm] → 2-Acyl-sn-glycero-3-phosphoethanolamine (n-C18:1) [cytosol] | several | - | - | -
2-Acyl-sn-glycero-3-phosphoglycerol (n-C14:1) transporter via facilitated diffusion (periplasm) | 2-Acyl-sn-glycero-3-phosphoglycerol (n-C14:1) [periplasm] → 2-Acyl-sn-glycero-3-phosphoglycerol (n-C14:1) [cytosol] | several | - | - | -
2-Acyl-sn-glycero-3-phosphoglycerol (n-C16:0) transporter via facilitated diffusion (periplasm) | 2-Acyl-sn-glycero-3-phosphoglycerol (n-C16:0) [periplasm] → 2-Acyl-sn-glycero-3-phosphoglycerol (n-C16:0) [cytosol] | several | - | - | -
2-Acyl-sn-glycero-3-phosphoglycerol (n-C18:1) transporter via facilitated diffusion (periplasm) | 2-Acyl-sn-glycero-3-phosphoglycerol (n-C18:1) [periplasm] → 2-Acyl-sn-glycero-3-phosphoglycerol (n-C18:1) [cytosol] | several | - | - | -
L-asparagine reversible transport via proton symport (periplasm) | L-Asparagine [periplasm] + H+ [periplasm] ⇌ L-Asparagine [cytosol] + H+ [cytosol] | several | - | WP_049358434.1 | -
Arsenite transporter via sodium antiport (periplasm) | Arsenite [cytosol] + Sodium [periplasm] → Sodium [cytosol] + Arsenite [periplasm] | several | - | WP_049361634.1 | -
Aspartate transport via proton symport (2 H) (periplasm) | L-Aspartate [periplasm] + 2 H+ [periplasm] → L-Aspartate [cytosol] + 2 H+ [cytosol] | several | - | WP_049361477.1 | -
L-asparate transport via proton symport (3 H) (periplasm) | L-Aspartate [periplasm] + 3 H+ [periplasm] → L-Aspartate [cytosol] + 3 H+ [cytosol] | several | - | WP_049360849.1 or WP_049360916.1 | -
L-aspartate transport in via proton symport (periplasm) | L-Aspartate [periplasm] + H+ [periplasm] → L-Aspartate [cytosol] + H+ [cytosol] | several | - | WP_049361477.1 | -
Choline transport via proton symport (periplasm) | Choline [periplasm] + H+ [periplasm] → Choline [cytosol] + H+ [cytosol] | several | - | WP_049358969.1 | -
L-carnitine outward transport (H+ antiport) | L-Carnitine [periplasm] + H+ [periplasm] ⇌ L-Carnitine [cytosol] + H+ [cytosol] | several | - | WP_049359443.1 | -
Crotonobetaine transport via ABC system (periplasm) | ATP [cytosol] + H2O [cytosol] + Crotonobetaine [periplasm] → ADP [cytosol] + Crotonobetaine [cytosol] + H+ [cytosol] + Phosphate [cytosol] | several | - | - | -
Cronobetaine outward transport (H+ antiport) | Crotonobetaine [periplasm] + H+ [periplasm] ⇌ Crotonobetaine [cytosol] + H+ [cytosol] | several | - | WP_049359443.1 | -
D-alanine transport in via proton symport (periplasm) | D-Alanine [periplasm] + H+ [periplasm] → D-Alanine [cytosol] + H+ [cytosol] | several | - | - | -
D-lactate transport via proton symport (periplasm) | H+ [periplasm] + D-Lactate [periplasm] ⇌ H+ [cytosol] + D-Lactate [cytosol] | several | - | WP_049360782.1 | -
Formaldehyde transport via diffusion (periplasm) | Formaldehyde [periplasm] ⇌ Formaldehyde [cytosol] | several | - | none (spontaneous) | -
Iron (II) transport via ABC system (GTP) (periplasm) | GTP [cytosol] + H2O [cytosol] + Fe2+ [periplasm] → Fe2+ [cytosol] + GDP [cytosol] + H+ [cytosol] + Phosphate [cytosol] | several | - | WP_049361568.1 | -
Iron (III) transport via ABC system (GTP) (periplasm) | GTP [cytosol] + H2O [cytosol] + Fe3+ [periplasm] → Fe3+ [cytosol] + GDP [cytosol] + H+ [cytosol] + Phosphate [cytosol] | several | - | WP_049361568.1 | -
Enterochelin transport2 via ABC system periplasm | ATP [cytosol] + Enterochelin [cytosol] + H2O [cytosol] → ADP [cytosol] + H+ [cytosol] + Phosphate [cytosol] + Enterochelin [periplasm] | several | - | WP_049360408.1 | -
Fumarate transport via proton symport (2 H) (periplasm) | Fumarate [periplasm] + 2 H+ [periplasm] → Fumarate [cytosol] + 2 H+ [cytosol] | several | - | WP_049361477.1 | -
Succinate:fumarate antiporter (periplasm) | Succinate [cytosol] + Fumarate [periplasm] ⇌ Fumarate [cytosol] + Succinate [periplasm] | several | - | WP_049360849.1 or WP_049360916.1 | -
Succinate transport via proton symport (2 H) (periplasm) | 2 H+ [periplasm] + Succinate [periplasm] → 2 H+ [cytosol] + Succinate [cytosol] | several | - | WP_049361477.1 | -
Succintate transport via proton symport (3 H) (periplasm) | 3 H+ [periplasm] + Succinate [periplasm] → 3 H+ [cytosol] + Succinate [cytosol] | several | - | WP_049360849.1 or WP_049360916.1 | -
Fumarate transport via proton symport (3 H) (periplasm) | Fumarate [periplasm] + 3 H+ [periplasm] → Fumarate [cytosol] + 3 H+ [cytosol] | several | - | WP_049360849.1 or WP_049360916.1 | -
D-galactose transport in via proton symport (periplasm) | D-Galactose [periplasm] + H+ [periplasm] → D-Galactose [cytosol] + H+ [cytosol] | several | - | WP_049360973.1 | -
D-gluconate transport via proton symport, reversible (periplasm) | D-Gluconate [periplasm] + H+ [periplasm] ⇌ D-Gluconate [cytosol] + H+ [cytosol] | several | - | WP_049359455.1 | -
D-glucose transport in via proton symport (periplasm) | D-Glucose [periplasm] + H+ [periplasm] → D-Glucose [cytosol] + H+ [cytosol] | several | - | WP_049360973.1 | -
L-glutamine transport via ABC system (periplasm) | ATP [cytosol] + H2O [cytosol] + L-Glutamine [periplasm] → ADP [cytosol] + L-Glutamine [cytosol] + H+ [cytosol] + Phosphate [cytosol] | several | 3.6.3.21 | WP_023021666.1 and WP_049358473.1 | -
L-glutamate transport via proton symport, reversible (periplasm) | L-Glutamate [periplasm] + H+ [periplasm] ⇌ L-Glutamate [cytosol] + H+ [cytosol] | several | - | WP_049361477.1 | -
4-aminobutyrate/glutamate antiport (periplasm) | 4-Aminobutanoate [cytosol] + L-Glutamate [periplasm] ⇌ L-Glutamate [cytosol] + 4-Aminobutanoate [periplasm] | several | - | - | -
4-aminobutyrate transport in via proton symport (periplasm) | 4-Aminobutanoate [periplasm] + H+ [periplasm] → 4-Aminobutanoate [cytosol] + H+ [cytosol] | several | - | WP_049361455.1 or WP_049361457.1 | -
Glycine betaine transport via proton symport (periplasm) | Glycine betaine [periplasm] + H+ [periplasm] → Glycine betaine [cytosol] + H+ [cytosol] | several | - | WP_049359443.1 | -
Glycolate transport via proton symport, reversible (periplasm) | Glycolate [periplasm] + H+ [periplasm] ⇌ Glycolate [cytosol] + H+ [cytosol] | several | - | WP_049360782.1 | -
Glycerol transport via channel (periplasm) | Glycerol [cytosol] ⇌ Glycerol [periplasm] | several | - | none (spontaneous) | -
H2O transport via diffusion (periplasm) | H2O [periplasm] ⇌ H2O [cytosol] | several | - | none (spontaneous) | -
Hexanoate transport via proton symport, reversible (periplasm) | H+ [periplasm] + Hexanoate (n-C6:0) [periplasm] ⇌ H+ [cytosol] + Hexanoate (n-C6:0) [cytosol] | several | - | - | -
L-histidine transport via ABC system (periplasm) | ATP [cytosol] + H2O [cytosol] + L-Histidine [periplasm] → ADP [cytosol] + H+ [cytosol] + L-Histidine [cytosol] + Phosphate [cytosol] | several | 3.6.3.21 | WP_023021666.1 and WP_049358473.1 | -
Na+/myo-inositol symporter (periplasm) | Myo-Inositol [periplasm] + Sodium [periplasm] → Myo-Inositol [cytosol] + Sodium [cytosol] | several | - | WP_049359503.1 | -
Lactose transport via proton aniport (periplasm) | Lactose [cytosol] + H+ [periplasm] → H+ [cytosol] + Lactose [periplasm] | several | - | WP_011113071.1 or WP_049359655.1 or WP_049361110.1 | -
L-lactate reversible transport via proton symport (periplasm) | H+ [periplasm] + L-Lactate [periplasm] ⇌ H+ [cytosol] + L-Lactate [cytosol] | several | - | WP_049360782.1 | -
Malate transport via proton symport (2 H) (periplasm) | 2 H+ [periplasm] + L-Malate [periplasm] → 2 H+ [cytosol] + L-Malate [cytosol] | several | - | WP_049361477.1 | -
Malate transport via proton symport (3 H) (periplasm) | 3 H+ [periplasm] + L-Malate [periplasm] → 3 H+ [cytosol] + L-Malate [cytosol] | several | - | WP_049360849.1 or WP_049360916.1 | -
Melibiose transport in via antiport (periplasm) | Melibiose [cytosol] + H+ [periplasm] → H+ [cytosol] + Melibiose [periplasm] | several | - | WP_011113071.1 or WP_049359655.1 or WP_049361110.1 | -
NMN transport via NMN glycohydrolase (periplasm) | H2O [cytosol] + NMN [periplasm] → H+ [cytosol] + Nicotinamide [cytosol] + Alpha-D-Ribose 5-phosphate [cytosol] | several | 3.2.2.14 | - | -
Phosphatidate transport via ABC system (n-C12:0, periplasm) | ATP [cytosol] + H2O [cytosol] + 1,2-didodecanoyl-sn-glycerol 3-phosphate [cytosol] → ADP [cytosol] + H+ [cytosol] + Phosphate [cytosol] + 1,2-didodecanoyl-sn-glycerol 3-phosphate [periplasm] | several | - | WP_049360410.1 | -
Phosphatidate transport via ABC system (n-C14:0, periplasm) | ATP [cytosol] + H2O [cytosol] + 1,2-ditetradecanoyl-sn-glycerol 3-phosphate [cytosol] → ADP [cytosol] + H+ [cytosol] + Phosphate [cytosol] + 1,2-ditetradecanoyl-sn-glycerol 3-phosphate [periplasm] | several | - | WP_049360410.1 | -
Phosphatidate transport via ABC system (n-C14:1, periplasm) | ATP [cytosol] + H2O [cytosol] + 1,2-ditetradec-7-enoyl-sn-glycerol 3-phosphate [cytosol] → ADP [cytosol] + H+ [cytosol] + Phosphate [cytosol] + 1,2-ditetradec-7-enoyl-sn-glycerol 3-phosphate [periplasm] | several | - | WP_049360410.1 | -
Phosphatidate transport via ABC system (n-C16:0, periplasm) | ATP [cytosol] + H2O [cytosol] + 1,2-dihexadecanoyl-sn-glycerol 3-phosphate [cytosol] → ADP [cytosol] + H+ [cytosol] + Phosphate [cytosol] + 1,2-dihexadecanoyl-sn-glycerol 3-phosphate [periplasm] | several | - | WP_049360410.1 | -
Phosphatidate transport via ABC system (n-C16:1, periplasm) | ATP [cytosol] + H2O [cytosol] + 1,2-dihexadec-9-enoyl-sn-glycerol 3-phosphate [cytosol] → ADP [cytosol] + H+ [cytosol] + Phosphate [cytosol] + 1,2-dihexadec-9-enoyl-sn-glycerol 3-phosphate [periplasm] | several | - | WP_049360410.1 | -
Phosphatidate transport via ABC system (n-C18:0, periplasm) | ATP [cytosol] + H2O [cytosol] + 1,2-dioctadecanoyl-sn-glycerol 3-phosphate [cytosol] → ADP [cytosol] + H+ [cytosol] + Phosphate [cytosol] + 1,2-dioctadecanoyl-sn-glycerol 3-phosphate [periplasm] | several | - | WP_049360410.1 | -
Phosphatidate transport via ABC system (n-C18:1, periplasm) | ATP [cytosol] + H2O [cytosol] + 1,2-dioctadec-11-enoyl-sn-glycerol 3-phosphate [cytosol] → ADP [cytosol] + H+ [cytosol] + Phosphate [cytosol] + 1,2-dioctadec-11-enoyl-sn-glycerol 3-phosphate [periplasm] | several | - | WP_049360410.1 | -
Phosphatidylethanolamine transport via ABC system (n-C12:0, periplasm) | ATP [cytosol] + H2O [cytosol] + Phosphatidylethanolamine (didodecanoyl, n-C12:0) [cytosol] → ADP [cytosol] + H+ [cytosol] + Phosphate [cytosol] + Phosphatidylethanolamine (didodecanoyl, n-C12:0) [periplasm] | several | - | WP_049360410.1 or WP_049361591.1 | -
Phosphatidylethanolamine transport via ABC system (n-C14:0, periplasm) | ATP [cytosol] + H2O [cytosol] + Phosphatidylethanolamine (ditetradecanoyl, n-C14:0) [cytosol] → ADP [cytosol] + H+ [cytosol] + Phosphate [cytosol] + Phosphatidylethanolamine (ditetradecanoyl, n-C14:0) [periplasm] | several | - | WP_049360410.1 | -
Phosphatidylethanolamine transport via ABC system (n-C14:1, periplasm) | ATP [cytosol] + H2O [cytosol] + Phosphatidylethanolamine (ditetradec-7-enoyl, n-C14:1) [cytosol] → ADP [cytosol] + H+ [cytosol] + Phosphate [cytosol] + Phosphatidylethanolamine (ditetradec-7-enoyl, n-C14:1) [periplasm] | several | - | WP_049360410.1 | -
Phosphatidylethanolamine transport via ABC system (n-C16:0, periplasm) | ATP [cytosol] + H2O [cytosol] + Phosphatidylethanolamine (dihexadecanoyl, n-C16:0) [cytosol] → ADP [cytosol] + H+ [cytosol] + Phosphate [cytosol] + Phosphatidylethanolamine (dihexadecanoyl, n-C16:0) [periplasm] | several | - | WP_049360410.1 or WP_049361591.1 | -
Phosphatidylethanolamine transport via ABC system (n-C16:1, periplasm) | ATP [cytosol] + H2O [cytosol] + Phosphatidylethanolamine (dihexadec-9enoyl, n-C16:1) [cytosol] → ADP [cytosol] + H+ [cytosol] + Phosphate [cytosol] + Phosphatidylethanolamine (dihexadec-9enoyl, n-C16:1) [periplasm] | several | - | WP_049360410.1 or WP_049361591.1 | -
Phosphatidylethanolamine transport via ABC system (n-C18:0, periplasm) | ATP [cytosol] + H2O [cytosol] + Phosphatidylethanolamine (dioctadecanoyl, n-C18:0) [cytosol] → ADP [cytosol] + H+ [cytosol] + Phosphate [cytosol] + Phosphatidylethanolamine (dioctadecanoyl, n-C18:0) [periplasm] | several | - | WP_049360410.1 or WP_049361591.1 | -
Phosphatidylethanolamine transport via ABC system (n-C18:1, periplasm) | ATP [cytosol] + H2O [cytosol] + Phosphatidylethanolamine (dioctadec-11-enoyl, n-C18:1) [cytosol] → ADP [cytosol] + H+ [cytosol] + Phosphate [cytosol] + Phosphatidylethanolamine (dioctadec-11-enoyl, n-C18:1) [periplasm] | several | - | WP_049360410.1 or WP_049361591.1 | -
Phosphatidylglycerol transport via ABC system (n-C12:0, periplasm) | ATP [cytosol] + H2O [cytosol] + Phosphatidylglycerol (didodecanoyl, n-C12:0) [cytosol] → ADP [cytosol] + H+ [cytosol] + Phosphate [cytosol] + Phosphatidylglycerol (didodecanoyl, n-C12:0) [periplasm] | several | - | WP_049360410.1 | -
Phosphatidylglycerol transport via ABC system (n-C14:0, periplasm) | ATP [cytosol] + H2O [cytosol] + Phosphatidylglycerol (ditetradecanoyl, n-C14:0) [cytosol] → ADP [cytosol] + H+ [cytosol] + Phosphate [cytosol] + Phosphatidylglycerol (ditetradecanoyl, n-C14:0) [periplasm] | several | - | WP_049360410.1 | -
Phosphatidylglycerol transport via ABC system (n-C14:1, periplasm) | ATP [cytosol] + H2O [cytosol] + Phosphatidylglycerol (ditetradec-7-enoyl, n-C14:1) [cytosol] → ADP [cytosol] + H+ [cytosol] + Phosphate [cytosol] + Phosphatidylglycerol (ditetradec-7-enoyl, n-C14:1) [periplasm] | several | - | WP_049360410.1 | -
Phosphatidylglycerol transport via ABC system (n-C16:0, periplasm) | ATP [cytosol] + H2O [cytosol] + Phosphatidylglycerol (dihexadecanoyl, n-C16:0) [cytosol] → ADP [cytosol] + H+ [cytosol] + Phosphate [cytosol] + Phosphatidylglycerol (dihexadecanoyl, n-C16:0) [periplasm] | several | - | WP_049360410.1 | -
Phosphatidylglycerol transport via ABC system (n-C16:1, periplasm) | ATP [cytosol] + H2O [cytosol] + Phosphatidylglycerol (dihexadec-9-enoyl, n-C16:1) [cytosol] → ADP [cytosol] + H+ [cytosol] + Phosphate [cytosol] + Phosphatidylglycerol (dihexadec-9-enoyl, n-C16:1) [periplasm] | several | - | WP_049360410.1 | -
Phosphatidylglycerol transport via ABC system (n-C18:0, periplasm) | ATP [cytosol] + H2O [cytosol] + Phosphatidylglycerol (dioctadecanoyl, n-C18:0) [cytosol] → ADP [cytosol] + H+ [cytosol] + Phosphate [cytosol] + Phosphatidylglycerol (dioctadecanoyl, n-C18:0) [periplasm] | several | - | WP_049360410.1 | -
Phosphatidylglycerol transport via ABC system (n-C18:1, periplasm) | ATP [cytosol] + H2O [cytosol] + Phosphatidylglycerol (dioctadec-11-enoyl, n-C18:1) [cytosol] → ADP [cytosol] + H+ [cytosol] + Phosphate [cytosol] + Phosphatidylglycerol (dioctadec-11-enoyl, n-C18:1) [periplasm] | several | - | WP_049360410.1 | -
Phosphatidylglycerophosphate transport via ABC system (n-C12:0, periplasm) | ATP [cytosol] + H2O [cytosol] + Phosphatidylglycerophosphate (didodecanoyl, n-C12:0) [cytosol] → ADP [cytosol] + H+ [cytosol] + Phosphate [cytosol] + Phosphatidylglycerophosphate (didodecanoyl, n-C12:0) [periplasm] | several | - | WP_049360410.1 or WP_049361591.1 | -
Phosphatidylglycerophosphate transport via ABC system (n-C16:0, periplasm) | ATP [cytosol] + H2O [cytosol] + Phosphatidylglycerophosphate (dihexadecanoyl, n-C16:0) [cytosol] → ADP [cytosol] + H+ [cytosol] + Phosphate [cytosol] + Phosphatidylglycerophosphate (dihexadecanoyl, n-C16:0) [periplasm] | several | - | WP_049360410.1 or WP_049361591.1 | -
Phosphatidylglycerophosphate transport via ABC system (n-C18:0, periplasm) | ATP [cytosol] + H2O [cytosol] + Phosphatidylglycerophosphate (dioctadecanoyl, n-C18:0) [cytosol] → ADP [cytosol] + H+ [cytosol] + Phosphate [cytosol] + Phosphatidylglycerophosphate (dioctadecanoyl, n-C18:0) [periplasm] | several | - | WP_049360410.1 or WP_049361591.1 | -
Protoheme transport via ABC system (periplasm) | ATP [cytosol] + H2O [cytosol] + Protoheme [cytosol] → ADP [cytosol] + H+ [cytosol] + Phosphate [cytosol] + Protoheme [periplasm] | several | 3.6.3.41 | - | -
Na+/Propionate symporter (periplasm) | Sodium [periplasm] + Propionate (n-C3:0) [periplasm] → Sodium [cytosol] + Propionate (n-C3:0) [cytosol] | several | - | WP_049361417.1 | -
L-proline reversible transport via proton symport (periplasm) | H+ [periplasm] + L-Proline [periplasm] ⇌ H+ [cytosol] + L-Proline [cytosol] | several | - | WP_049359443.1 or WP_049361428.1 | -
Na+/Proline-L symporter (periplasm) | Sodium [periplasm] + L-Proline [periplasm] → Sodium [cytosol] + L-Proline [cytosol] | several | - | WP_049361417.1 | -
Salmochelin S4 transport via ABC system periplasm | ATP [cytosol] + H2O [cytosol] + Salmochelin-S4 [cytosol] → ADP [cytosol] + H+ [cytosol] + Phosphate [cytosol] + Salmochelin-S4 [periplasm] | several | - | WP_049360408.1 | -
L-serine reversible transport via proton symport (periplasm) | H+ [periplasm] + L-Serine [periplasm] ⇌ H+ [cytosol] + L-Serine [cytosol] | several | - | WP_049359440.1 or WP_049361232.1 | -
D Tartrate facilitated transport periplasm | D-tartrate [periplasm] ⇌ D-tartrate [cytosol] | several | - | - | -
D-tartrate transport via proton symport (3 H) (periplasm) | 3 H+ [periplasm] + D-tartrate [periplasm] → 3 H+ [cytosol] + D-tartrate [cytosol] | several | - | WP_049360916.1 | -
L-threonine efflux transport via proton antiport (periplasm) | L-Threonine [cytosol] + H+ [periplasm] → H+ [cytosol] + L-Threonine [periplasm] | several | - | WP_005323229.1 | -
L-tyrosine reversible transport via proton symport (periplasm) | H+ [periplasm] + L-Tyrosine [periplasm] ⇌ H+ [cytosol] + L-Tyrosine [cytosol] | several | - | WP_049359145.1 | -
Uracil transport in via proton symport (periplasm) | H+ [periplasm] + Uracil [periplasm] → H+ [cytosol] + Uracil [cytosol] | several | - | WP_049361214.1 | -
Uridine transport in via proton symport (periplasm) | H+ [periplasm] + Uridine [periplasm] ⇌ H+ [cytosol] + Uridine [cytosol] | several | - | - | -
L-arabinose transport via proton symport (periplasm) | L-Arabinose [periplasm] + H+ [periplasm] ⇌ L-Arabinose [cytosol] + H+ [cytosol] | several | - | WP_049360973.1 | -
L-arabinose transport via proton antiport (periplasm) | L-Arabinose [cytosol] + H+ [periplasm] → H+ [cytosol] + L-Arabinose [periplasm] | several | - | WP_011113071.1 or WP_049359655.1 or WP_049361110.1 | -
L-arginine transport via ABC system (periplasm) | ATP [cytosol] + H2O [cytosol] + L-Arginine [periplasm] → ADP [cytosol] + L-Arginine [cytosol] + H+ [cytosol] + Phosphate [cytosol] | several | 3.6.3.21 | WP_023021666.1 and WP_049358473.1 | -
Arginine/ornithine antiporter (periplasm) | Ornithine [cytosol] + L-Arginine [periplasm] ⇌ L-Arginine [cytosol] + Ornithine [periplasm] | several | - | WP_049361512.1 | -
L-arginine transport out via proton antiport (cytoplasm to periplasm) | L-Arginine [cytosol] + H+ [periplasm] → H+ [cytosol] + L-Arginine [periplasm] | several | - | WP_049361346.1 | -
Arsenate reversible transport via symport (periplasm) | H+ [periplasm] + Arsenate [periplasm] ⇌ Arsenate [cytosol] + H+ [cytosol] | several | - | - | -
Arsenate transporter via sodium antiport (periplasm) | Arsenate [cytosol] + Sodium [periplasm] → Sodium [cytosol] + Arsenate [periplasm] | several | - | WP_049361634.1 | -
D-carnitine outward transport (H+ antiport) | D-Carnitine [periplasm] + H+ [periplasm] ⇌ D-Carnitine [cytosol] + H+ [cytosol] | several | - | WP_049359443.1 | -
L-carnitine/D-carnitine antiporter (periplasm) | D-Carnitine [cytosol] + L-Carnitine [periplasm] → L-Carnitine [cytosol] + D-Carnitine [periplasm] | several | - | - | -
D-arabinose transport via proton symport (periplasm) | H+ [periplasm] + D Arabinose [periplasm] → H+ [cytosol] + D Arabinose [cytosol] | several | - | WP_049360973.1 | -
D-arabinose transport via proton antiport (periplasm) | H+ [periplasm] + D Arabinose [cytosol] → H+ [cytosol] + D Arabinose [periplasm] | several | - | WP_011113071.1 or WP_049359511.1 or WP_049361110.1 | -
Glutathione export via ABC system (cytoplasm to periplasm) | ATP [cytosol] + Reduced glutathione [cytosol] + H2O [cytosol] → ADP [cytosol] + H+ [cytosol] + Phosphate [cytosol] + Reduced glutathione [periplasm] | several | - | WP_049360938.1 | -
Reduced glutathione via ABC system (periplasm) | ATP [cytosol] + H2O [cytosol] + Reduced glutathione [periplasm] → ADP [cytosol] + Reduced glutathione [cytosol] + H+ [cytosol] + Phosphate [cytosol] | several | - | WP_049361597.1 and WP_049361661.1 and WP_049361662.1 and WP_080971266.1 | -
L-lysine transport via ABC system (periplasm) | ATP [cytosol] + H2O [cytosol] + L-Lysine [periplasm] → ADP [cytosol] + H+ [cytosol] + L-Lysine [cytosol] + Phosphate [cytosol] | several | 3.6.3.21 | WP_023021666.1 and WP_049358473.1 | -
L-lysine transport out via proton antiport (cytoplasm to periplasm) | L-Lysine [cytosol] + H+ [periplasm] → H+ [cytosol] + L-Lysine [periplasm] | several | - | WP_049361346.1 | -

Genes: WP_049361455.1, WP_049361457.1, WP_049360973.1, WP_011113071.1, WP_049359655.1, WP_049361110.1, WP_023021666.1, WP_049358473.1, WP_049361512.1, WP_049361346.1, WP_049358434.1, WP_049361634.1, WP_049361477.1, WP_049360849.1, WP_049360916.1, WP_049358969.1, WP_049359443.1, WP_049359511.1, WP_049360782.1, WP_049361568.1, WP_049360408.1, WP_049359455.1, WP_049360938.1, WP_049361597.1, WP_049361661.1, WP_049361662.1, WP_080971266.1, WP_049359503.1, WP_049360410.1, WP_049361591.1, WP_049361417.1, WP_049361428.1, WP_049359440.1, WP_049361232.1, WP_005323229.1, WP_049359145.1, WP_049361214.1